Glycine, serine and threonine metabolism - Salmonella enterica subsp. enterica serovar Typhi P-stx-12
KEGG pathway sex00260
Organism: Salmonella enterica subsp. enterica serovar Typhi P-stx-12 (Prokaryotes > Bacteria > Enterobacteria > Salmonella)
The steps and any description are KEGG's general ones. This genome's genes are matched to them by orthology.
Only part of this genome's gene assignments is listed here.
Class: Metabolism > Amino acid metabolism

## Threonine biosynthesis, aspartate => homoserine => threonine (module M00018, complete in this genome)
1. L-Aspartate => 4-Phospho-L-aspartate. ATP + L-Aspartate <=> ADP + 4-Phospho-L-aspartate (R00480, EC 2.7.2.4). Catalysed by aspartate kinase: STBHUCCB_43650; bifunctional aspartokinase / homoserine dehydrogenase 1: STBHUCCB_10; bifunctional aspartokinase / homoserine dehydrogenase 2: STBHUCCB_36960.
2. 4-Phospho-L-aspartate => L-Aspartate 4-semialdehyde. L-Aspartate 4-semialdehyde + Orthophosphate + NADP+ <=> 4-Phospho-L-aspartate + NADPH + H+ (R02291, EC 1.2.1.11). Catalysed by aspartate-semialdehyde dehydrogenase: STBHUCCB_42120.
3. L-Aspartate 4-semialdehyde <=> L-Homoserine. L-Homoserine + NAD+ <=> L-Aspartate 4-semialdehyde + NADH + H+ (R01773, EC 1.1.1.3). Catalysed by bifunctional aspartokinase / homoserine dehydrogenase 1: STBHUCCB_10; bifunctional aspartokinase / homoserine dehydrogenase 2: STBHUCCB_36960. Alternatively: L-Homoserine + NADP+ <=> L-Aspartate 4-semialdehyde + NADPH + H+ (R01775, EC 1.1.1.3). Catalysed by bifunctional aspartokinase / homoserine dehydrogenase 1: STBHUCCB_10; bifunctional aspartokinase / homoserine dehydrogenase 2: STBHUCCB_36960.
4. L-Homoserine => O-Phospho-L-homoserine. ATP + L-Homoserine <=> ADP + O-Phospho-L-homoserine (R01771, EC 2.7.1.39). Catalysed by homoserine kinase: STBHUCCB_20.
5. O-Phospho-L-homoserine => L-Threonine. O-Phospho-L-homoserine + H2O <=> L-Threonine + Orthophosphate (R01466, EC 4.2.3.1). Catalysed by threonine synthase: STBHUCCB_30.

## Serine biosynthesis, glycerate-3P => serine (module M00020, complete in this genome)
1. 3-Phospho-D-glycerate <=> 3-Phosphonooxypyruvate. 3-Phospho-D-glycerate + NAD+ <=> 3-Phosphonooxypyruvate + NADH + H+ (R01513, EC 1.1.1.95). Catalysed by D-3-phosphoglycerate dehydrogenase / 2-oxoglutarate reductase: STBHUCCB_31420.
2. 3-Phosphonooxypyruvate <=> O-Phospho-L-serine. O-Phospho-L-serine + 2-Oxoglutarate <=> 3-Phosphonooxypyruvate + L-Glutamate (R04173, EC 2.6.1.52). Catalysed by phosphoserine aminotransferase: STBHUCCB_20740.
3. O-Phospho-L-serine => L-Serine. O-Phospho-L-serine + H2O <=> L-Serine + Orthophosphate (R00582, EC 3.1.3.3). Catalysed by phosphoserine phosphatase: STBHUCCB_48730.

## Glycine cleavage system (module M00621, complete in this genome)
1. Glycine + Lipoylprotein <=> [Protein]-S8-aminomethyldihydrolipoyllysine + CO2 (R03425, EC 1.4.4.2). Catalysed by glycine cleavage system P protein (glycine dehydrogenase): STBHUCCB_31310.
2. [Protein]-S8-aminomethyldihydrolipoyllysine + Tetrahydrofolate <=> Dihydrolipoylprotein + 5,10-Methylenetetrahydrofolate + Ammonia (R04125, EC 2.1.2.10). Catalysed by glycine cleavage system T protein (aminomethyltransferase): STBHUCCB_31330.
3. Dihydrolipoylprotein => Lipoylprotein. Dihydrolipoylprotein + NAD+ <=> Lipoylprotein + NADH + H+ (R03815, EC 1.8.1.4). Catalysed by dihydrolipoyl dehydrogenase: STBHUCCB_1780.
4. From the substrate of step 2: Glycine + Tetrahydrofolate => Ammonia + 5,10-Methylenetetrahydrofolate. Glycine + Tetrahydrofolate + NAD+ <=> 5,10-Methylenetetrahydrofolate + Ammonia + CO2 + NADH + H+ (R01221, EC 1.4.1.27). Catalysed by glycine cleavage system P protein (glycine dehydrogenase): STBHUCCB_31310; dihydrolipoyl dehydrogenase: STBHUCCB_1780; glycine cleavage system T protein (aminomethyltransferase): STBHUCCB_31330.

## Further reactions
* Glycine <=> L-Serine. 5,10-Methylenetetrahydrofolate + Glycine + H2O <=> Tetrahydrofolate + L-Serine (R00945, EC 2.1.2.1). Catalysed by glycine hydroxymethyltransferase: STBHUCCB_3240, STBHUCCB_36910.
* L-Serine => Pyruvate. L-Serine <=> Pyruvate + Ammonia (R00220, EC 4.3.1.17, 4.3.1.19). Catalysed by L-serine dehydratase: STBHUCCB_11260, STBHUCCB_30360, STBHUCCB_33420, STBHUCCB_7050; threonine dehydratase: STBHUCCB_33470, STBHUCCB_35780.
* L-Threonine <=> Glycine. L-Threonine <=> Glycine + Acetaldehyde (R00751, EC 4.1.2.48). Catalysed by threonine aldolase: STBHUCCB_21150.
* Glycine <=> L-2-Amino-3-oxobutanoic acid. Acetyl-CoA + Glycine <=> CoA + L-2-Amino-3-oxobutanoic acid (R00371, EC 2.3.1.29). Catalysed by glycine C-acetyltransferase: STBHUCCB_40210.
* Glycine <=> L-Allothreonine. L-Allothreonine <=> Glycine + Acetaldehyde (R06171, EC 4.1.2.48). Catalysed by threonine aldolase: STBHUCCB_21150.
* L-Allothreonine => L-2-Amino-3-oxobutanoic acid. L-Allothreonine + NADP+ <=> L-2-Amino-3-oxobutanoic acid + NADPH + H+ (R10851, EC 1.1.1.381). Catalysed by 3-hydroxy acid dehydrogenase / malonic semialdehyde reductase: STBHUCCB_15220.
* L-Threonine => 2-Oxobutanoate. L-Threonine <=> 2-Oxobutanoate + Ammonia (R00996, EC 4.3.1.19). Catalysed by threonine dehydratase: STBHUCCB_33470, STBHUCCB_35780.
* L-Threonine => L-2-Amino-3-oxobutanoic acid. L-Threonine + NAD+ <=> L-2-Amino-3-oxobutanoic acid + NADH + H+ (R01465, EC 1.1.1.103). Catalysed by threonine 3-dehydrogenase: STBHUCCB_40220.
* L-Serine <=> D-Serine (R00589, EC 5.1.1.10). Catalysed by amino-acid racemase: STBHUCCB_30830.
* D-Serine <=> Pyruvate. D-Serine <=> Pyruvate + Ammonia (R00221, EC 4.3.1.18). Catalysed by D-serine dehydratase: STBHUCCB_39160.
* L-Serine => Phosphatidylserine. CDP-diacylglycerol + L-Serine <=> CMP + Phosphatidylserine (R01800, EC 2.7.8.8). Catalysed by CDP-diacylglycerol---serine O-phosphatidyltransferase: STBHUCCB_2780.
* L-Serine => L-Tryptophan. L-Serine + Indoleglycerol phosphate <=> L-Tryptophan + D-Glyceraldehyde 3-phosphate + H2O (R02722, EC 4.2.1.20). Catalysed by tryptophan synthase alpha chain: STBHUCCB_17410; tryptophan synthase beta chain: STBHUCCB_17400.
* D-Glycerate <=> Hydroxypyruvate. D-Glycerate + NAD+ <=> Hydroxypyruvate + NADH + H+ (R01388, EC 1.1.1.81). Catalysed by glyoxylate/hydroxypyruvate/2-ketogluconate reductase: STBHUCCB_40890; glyoxylate/hydroxypyruvate reductase: STBHUCCB_18960.
* D-Glycerate <=> Hydroxypyruvate. D-Glycerate + NADP+ <=> Hydroxypyruvate + NADPH + H+ (R01392, EC 1.1.1.79, 1.1.1.81). Catalysed by glyoxylate/hydroxypyruvate/2-ketogluconate reductase: STBHUCCB_40890; glyoxylate/hydroxypyruvate reductase: STBHUCCB_18960.
* D-Glycerate => 2-Phospho-D-glycerate. D-Glycerate + ATP <=> 2-Phospho-D-glycerate + ADP (R08572, EC 2.7.1.165). Catalysed by glycerate 2-kinase: STBHUCCB_24700, STBHUCCB_30230, STBHUCCB_33500, STBHUCCB_4020.
* 2-Phospho-D-glycerate <=> 3-Phospho-D-glycerate (R01518, EC 5.4.2.11, 5.4.2.12). Catalysed by 2,3-bisphosphoglycerate-dependent phosphoglycerate mutase: STBHUCCB_22410; 2,3-bisphosphoglycerate-independent phosphoglycerate mutase: STBHUCCB_40260; 2,3-bisphosphoglycerate-dependent phosphoglycerate mutase: STBHUCCB_48800.

## Modules complete in this genome
* Serine biosynthesis, glycerate-3P => serine (M00020)
* Threonine biosynthesis, aspartate => homoserine => threonine (M00018)
* Glycine cleavage system (M00621)
